A KEGG organism pathway
Organism: Halobacterium sp. NMX12-1 (Prokaryotes > Archaea > Methanobacteriota > Halobacterium)
Genes are placed on KEGG's reference pathway by orthology. The organism may not use every step.
Only part of this genome's gene assignments is listed here.

Reaction sequence 1 (genes listed for only part of it)
1) L-Glutamate => L-Glutamyl 5-phosphate. ATP + L-Glutamate <=> ADP + L-Glutamyl 5-phosphate (R00239, EC 2.7.2.11). Catalysed by glutamate 5-kinase: proB (ABSL23_10975).
2) L-Glutamyl 5-phosphate => L-Glutamate 5-semialdehyde. Reaction R03313.
3) L-Glutamate 5-semialdehyde <=> (S)-1-Pyrroline-5-carboxylate. L-Glutamate 5-semialdehyde <=> (S)-1-Pyrroline-5-carboxylate + H2O (R03314). Non-enzymatic.
4) (S)-1-Pyrroline-5-carboxylate <=> L-Proline. L-Proline + NADP+ <=> (S)-1-Pyrroline-5-carboxylate + NADPH + H+ (R01251, EC 1.5.1.2). Catalysed by pyrroline-5-carboxylate reductase: proC (ABSL23_10970).

Further reactions
- Agmatine => Putrescine. Agmatine + H2O <=> Putrescine + Urea (R01157, EC 3.5.3.11). Catalysed by agmatinase: speB (ABSL23_15305).
- (S)-1-Pyrroline-5-carboxylate <=> L-Proline. L-Proline + NAD+ <=> (S)-1-Pyrroline-5-carboxylate + NADH + H+ (R01248, EC 1.5.1.2). Catalysed by pyrroline-5-carboxylate reductase: proC.
- L-Arginine => L-Ornithine. L-Arginine + H2O <=> L-Ornithine + Urea (R00551, EC 3.5.3.1). Catalysed by arginase: rocF (ABSL23_10085).
- N-Methylhydantoin <=> N-Carbamoylsarcosine. ATP + N-Methylhydantoin + 2 H2O <=> ADP + Orthophosphate + N-Carbamoylsarcosine (R03187, EC 3.5.2.14). Catalysed by N-methylhydantoinase A: ABSL23_00640.
- L-1-Pyrroline-3-hydroxy-5-carboxylate => Hydroxyproline. Hydroxyproline + NAD+ <=> L-1-Pyrroline-3-hydroxy-5-carboxylate + NADH + H+ (R03291, EC 1.5.1.2). Catalysed by pyrroline-5-carboxylate reductase: proC.
- L-1-Pyrroline-3-hydroxy-5-carboxylate => Hydroxyproline. Hydroxyproline + NADP+ <=> L-1-Pyrroline-3-hydroxy-5-carboxylate + NADPH + H+ (R03293, EC 1.5.1.2). Catalysed by pyrroline-5-carboxylate reductase: proC.

Name of this pathway: Arginine and proline metabolism - Halobacterium sp. NMX12-1
KEGG pathway hanx00330
Class: Metabolism > Amino acid metabolism

Modules complete in this genome
- Proline biosynthesis, glutamate => proline (M00015)
